One subsystem of 1703345.0 (lanl/friendlyNets), a genome-scale metabolic model of Niastella vici: 3 reactions and 6 genes.
The model file names no subsystems; reactions are grouped by the subsystem or pathway that their identifiers have in BiGG, VMH, KEGG or MetaCyc, so a group may be only a fragment of its pathway.

- NADP + (S)-3-Hydroxybutyryl-CoA ⇌ NADPH + Acetoacetyl-CoA + H+ in the cytosol. (S)-3-Hydroxybutanoyl-CoA:NADP+ oxidoreductase (EC 1.1.1.157), encoded by WP_081145973.1 or WP_081144705.1.
- 3-oxoadipate-enol-lactone + H2O → H+ + 3-Oxoadipate in the cytosol. 4-Carboxymethylbut-3-en-4-olide enol-lactonohydrolase (EC 3.1.1.24), encoded by WP_081149741.1 or WP_216823513.1.
- 3-Oxoadipate + 5 H+ + Succinyl-CoA ⇌ 3-Oxoadipyl-CoA + Succinate in the cytosol. Succinyl-CoA:3-oxoadipate CoA-transferase (EC 2.8.3.6), encoded by WP_081149776.1 or WP_081149865.1.

Genes: WP_081145973.1, WP_081144705.1, WP_081149776.1, WP_081149865.1, WP_081149741.1, WP_216823513.1

Subsystem: Benzoate degradation